One subsystem of S90_minglc_871_04-11-2021 (andreas-wagner-uzh/community-assembly-2022), a genome-scale metabolic model of an organism or community that the file does not name: 5 reactions.
The model file names no subsystems; reactions are grouped by the subsystem or pathway that their identifiers have in BiGG, VMH, KEGG or MetaCyc, so a group may be only a fragment of its pathway.

- NADPH + H+ + Malonyl-CoA <=> H2O + NADP + 3-Oxopropionyl-CoA in the cytosol. 3-oxopropionyl-CoA:NAD+ oxidoreductase, no gene assigned.
- NADP + 3-Hydroxypropanoyl-CoA <=> NADPH + H+ + 3-Oxopropionyl-CoA in the cytosol. rxn03368, no gene assigned.
- NAD + 1,2-Propanediol <=> NADH + H+ + lald-L in the cytosol. Propane-1,2-diol:NAD+ oxidoreductase, no gene assigned.
- CoA + Propionyladenylate <=> AMP + Propionyl-CoA in the cytosol. Propinol adenylate:CoA ligase (AMP-forming), no gene assigned.
- H2O + Acrylyl-CoA => Lactoyl-CoA in the cytosol. Lactoyl-CoA hydro-lyase, no gene assigned.

Subsystem: Propanoate metabolism